Purine catabolism in Staphylococcus aureus M1061
Subsystem of AGORA2 Staphylococcus aureus M1061, a genome-scale metabolic model of Staphylococcus aureus M1061, version 2.01. It holds 10 reactions and 9 genes.

1. 5aizc decarboxylase (5AIZCDC), EC 4.1.1.21
   5-amino-1-(5-phospho-D-ribosyl)imidazole-4-carboxylate + proton -> 5-amino-1-(5-phospho-D-ribosyl)imidazole + Carbon dioxide  (cytosol)
   Genes: (WUW_RS11685 and WUW_RS11690) or WUW_RS11690 or WUW_RS11685

2. adenosine hydrolase (ADNUC), EC 3.2.2.8
   Adenosine + Water -> Adenine + D-ribose  (cytosol)
   Genes: WUW_RS07900

3. Purine-Nucleoside Phosphorylase (Deoxyadenosine) (PUNP2), EC 2.4.2.1
   2-deoxyadenosine + hydrogenphosphate <-> 2-Deoxy-D-ribose 1-phosphate + Adenine  (cytosol)
   Genes: WUW_RS07375 or WUW_RS17700

4. Purine-Nucleoside Phosphorylase (Deoxyguanosine) (PUNP4), EC 2.4.2.1, 2.4.2.4
   Deoxyguanosine + hydrogenphosphate <-> 2-Deoxy-D-ribose 1-phosphate + Guanine  (cytosol)
   Genes: WUW_RS17700 or WUW_RS07375

5. Purine-Nucleoside Phosphorylase (Deoxyinosine) (PUNP6), EC 2.4.2.1, 2.4.2.4
   Deoxyinosine + hydrogenphosphate <-> 2-Deoxy-D-ribose 1-phosphate + Hypoxanthine  (cytosol)
   Genes: WUW_RS17700 or WUW_RS07375

6. Purine-Nucleoside Phosphorylase (Inosine) (PUNP5), EC 2.4.2.1, 2.4.2.15
   Inosine + hydrogenphosphate <-> Hypoxanthine + alpha-D-Ribose 1-phosphate  (cytosol)
   Genes: WUW_RS07375 or WUW_RS17700

7. Purine-Nucleoside Phosphorylase (Guanosine) (PUNP3), EC 2.4.2.1, 2.4.2.15
   Guanosine + hydrogenphosphate <-> Guanine + alpha-D-Ribose 1-phosphate  (cytosol)
   Genes: WUW_RS17700 or WUW_RS07375

8. 5-Nucleotidase (IMP) (NTD11), EC 3.1.3.5, 3.1.3.99
   Water + IMP -> Inosine + hydrogenphosphate  (cytosol)
   Genes: WUW_RS06895

9. xanthine phosphoribosyltransferase (XPPT), EC 2.4.2.22, 2.4.2.8
   5-Phospho-alpha-D-ribose 1-diphosphate + Xanthine -> Diphosphate + Xanthosine 5-phosphate  (cytosol)
   Genes: 1169261.3.918.peg

10. Xanthine phosphoribosyltransferase, reversible (XPPTr), EC 2.4.2.22, 2.4.2.8
   Diphosphate + Xanthosine 5-phosphate <-> 5-Phospho-alpha-D-ribose 1-diphosphate + Xanthine  (cytosol)
   Genes: WUW_RS09090 or WUW_RS08590